A KEGG organism pathway
Organism: Azospirillum sp. TSH100 (Prokaryotes > Bacteria > Alphaproteobacteria > Azospirillum) (part 5 of 10)
Genes are placed on KEGG's reference pathway by orthology. The organism may not use every step.

[Reaction sequence 73]
8) 5-Methoxy-2-methyl-3-(all-trans-polyprenyl)benzene-1,4-diol <=> 3-Demethylubiquinol. 5-Methoxy-2-methyl-3-(all-trans-polyprenyl)benzene-1,4-diol + Reduced acceptor + Oxygen <=> 3-Demethylubiquinol + Acceptor + H2O (R12067, EC 1.14.99.60). Catalysed by 3-demethoxyubiquinol 3-hydroxylase: E6C72_05970.
9) 3-Demethylubiquinol <=> Ubiquinol. S-Adenosyl-L-methionine + 3-Demethylubiquinol <=> S-Adenosyl-L-homocysteine + Ubiquinol (R12657, EC 2.1.1.64). Catalysed by 2-polyprenyl-6-hydroxyphenyl methylase / 3-demethylubiquinone-9 3-methyltransferase: ubiG.

[Reaction sequence 74 (genes listed for only part of it)]
1) Acetyl-CoA <=> Acetoacetyl-CoA. Reaction R00238 (E6C72_01520, E6C72_14300, E6C72_18430, E6C72_18655, E6C72_21395, E6C72_19575), as in step 28 of reaction sequence 2.
2) Acetoacetyl-CoA <=> (R)-3-Hydroxybutanoyl-CoA. (R)-3-Hydroxybutanoyl-CoA + NADP+ <=> Acetoacetyl-CoA + NADPH + H+ (R01977, EC 1.1.1.36). Catalysed by acetoacetyl-CoA reductase: phbB (E6C72_01515).
3) (R)-3-Hydroxybutanoyl-CoA <=> Crotonoyl-CoA. (R)-3-Hydroxybutanoyl-CoA <=> Crotonoyl-CoA + H2O (R03027, EC 4.2.1.55). Catalysed by 3-hydroxybutyryl-CoA dehydratase: E6C72_07095.
4) Crotonoyl-CoA <=> (2S)-Ethylmalonyl-CoA. Reaction R09291. No gene is listed for this step.
5) (2S)-Ethylmalonyl-CoA <=> (2R)-Ethylmalonyl-CoA (R09979, EC 5.1.99.1). Catalysed by methylmalonyl-CoA/ethylmalonyl-CoA epimerase: mce.
6) (2R)-Ethylmalonyl-CoA <=> (2S)-Methylsuccinyl-CoA. Reaction R09292. No gene is listed for this step.
7) (2S)-Methylsuccinyl-CoA <=> 2-Methylfumaryl-CoA. Reaction R09293. No gene is listed for this step.
8) 2-Methylfumaryl-CoA <=> L-erythro-3-Methylmalyl-CoA. Reaction R05076. No gene is listed for this step.
9) L-erythro-3-Methylmalyl-CoA <=> Propanoyl-CoA + Glyoxylate. Reaction R00934. No gene is listed for this step.
10) Glyoxylate <=> L-Malyl-CoA. Reaction R00473. No gene is listed for this step.
11) L-Malyl-CoA <=> (S)-Malate. Reaction R10612. No gene is listed for this step.
12) From the product of step 9: Propanoyl-CoA <=> (S)-Methylmalonyl-CoA. Reaction R01859 (E6C72_18995, E6C72_19000), as in step 1 of reaction sequence 50.
13) (S)-Methylmalonyl-CoA <=> (R)-Methylmalonyl-CoA. Reaction R02765 (mce), as in step 2 of reaction sequence 50.
14) (R)-Methylmalonyl-CoA <=> Succinyl-CoA. Reaction R00833 (scpA), as in step 3 of reaction sequence 50.

[Reaction sequence 75 (genes listed for only part of it)]
1) Phenylacetic acid <=> Phenylacetyl-CoA. ATP + Phenylacetic acid + CoA <=> AMP + Diphosphate + Phenylacetyl-CoA (R02539, EC 6.2.1.30). Catalysed by phenylacetate-CoA ligase: E6C72_16190, E6C72_17845, paaF (E6C72_27845).
2) Phenylacetyl-CoA <=> 2-(1,2-Epoxy-1,2-dihydrophenyl)acetyl-CoA. Phenylacetyl-CoA + Oxygen + NADPH + H+ <=> 2-(1,2-Epoxy-1,2-dihydrophenyl)acetyl-CoA + H2O + NADP+ (R09838, EC 1.14.13.149). Catalysed by ring-1,2-phenylacetyl-CoA epoxidase subunit PaaA: paaA (E6C72_27795); ring-1,2-phenylacetyl-CoA epoxidase subunit PaaC: paaI (E6C72_27805); ring-1,2-phenylacetyl-CoA epoxidase subunit PaaD: paaJ (E6C72_27810); ring-1,2-phenylacetyl-CoA epoxidase subunit PaaE: paaK (E6C72_27815).
3) 2-(1,2-Epoxy-1,2-dihydrophenyl)acetyl-CoA <=> 2-Oxepin-2(3H)-ylideneacetyl-CoA (R09837, EC 5.3.3.18). Catalysed by 2-(1,2-epoxy-1,2-dihydrophenyl)acetyl-CoA isomerase: E6C72_20695, E6C72_27825.
4) 2-Oxepin-2(3H)-ylideneacetyl-CoA <=> 3-Oxo-5,6-dehydrosuberyl-CoA semialdehyde. Reaction R09836. No gene is listed for this step.
5) 3-Oxo-5,6-dehydrosuberyl-CoA semialdehyde <=> 3-Oxo-5,6-dehydrosuberyl-CoA. Reaction R09820. No gene is listed for this step.
6) 3-Oxo-5,6-dehydrosuberyl-CoA <=> 5-Carboxy-2-pentenoyl-CoA. 3-Oxo-5,6-dehydrosuberyl-CoA + CoA <=> 5-Carboxy-2-pentenoyl-CoA + Acetyl-CoA (R09839, EC 2.3.1.223). Catalysed by 2-(1,2-epoxy-1,2-dihydrophenyl)acetyl-CoA isomerase: E6C72_20695, E6C72_27825.
7) 5-Carboxy-2-pentenoyl-CoA <=> (3S)-3-Hydroxyadipyl-CoA. 5-Carboxy-2-pentenoyl-CoA + H2O <=> (3S)-3-Hydroxyadipyl-CoA (R06942, EC 4.2.1.17). Catalysed by enoyl-CoA hydratase: E6C72_05295.
8) (3S)-3-Hydroxyadipyl-CoA <=> 3-Oxoadipyl-CoA. (3S)-3-Hydroxyadipyl-CoA + NAD+ <=> 3-Oxoadipyl-CoA + NADH + H+ (R06941, EC 1.1.1.157). Catalysed by 3-hydroxybutyryl-CoA dehydrogenase: paaC (E6C72_27830), E6C72_29035, E6C72_30120.
9) 3-Oxoadipyl-CoA <=> Succinyl-CoA. Succinyl-CoA + Acetyl-CoA <=> CoA + 3-Oxoadipyl-CoA (R00829, EC 2.3.1.16). Catalysed by acetyl-CoA acyltransferase: E6C72_19575.

[Reaction sequence 76 (genes listed for only part of it)]
1) Chorismate <=> 4-Hydroxybenzoate. Reaction R01302. No gene is listed for this step.
2) 4-Hydroxybenzoate + all-trans-Polyprenyl diphosphate <=> 4-Hydroxy-3-polyprenylbenzoate. Reaction R05000 (E6C72_07785), as in step 2 of reaction sequence 73.
3) 4-Hydroxy-3-polyprenylbenzoate <=> 2-Polyprenylphenol. Reaction R04985 (E6C72_01500, E6C72_11855), as in step 3 of reaction sequence 73.
4) 2-Polyprenylphenol <=> 2-Polyprenyl-6-hydroxyphenol. 2-Polyprenylphenol + Prephenate + Acceptor <=> 2-Polyprenyl-6-hydroxyphenol + Phenylpyruvate + CO2 + Reduced acceptor (R13439, EC 1.97.1.15). Catalysed by 2-(all-trans-polyprenyl)phenol 6-hydroxylase (prephenate) UbiU: E6C72_21800; 2-(all-trans-polyprenyl)phenol 6-hydroxylase (prephenate) UbiV: E6C72_21795.
5) 2-Polyprenyl-6-hydroxyphenol <=> 2-Polyprenyl-6-methoxyphenol. Reaction R08769 (ubiG), as in step 5 of reaction sequence 73.
6) 2-Polyprenyl-6-methoxyphenol <=> 2-Methoxy-6-all-trans-polyprenyl-1,4-benzoquinol. 2-Polyprenyl-6-methoxyphenol + Prephenate + Acceptor <=> 2-Methoxy-6-all-trans-polyprenyl-1,4-benzoquinol + Phenylpyruvate + CO2 + Reduced acceptor (R13440, EC 1.97.1.15). Catalysed by 2-(all-trans-polyprenyl)phenol 6-hydroxylase (prephenate) UbiU: E6C72_21800; 2-(all-trans-polyprenyl)phenol 6-hydroxylase (prephenate) UbiV: E6C72_21795.
7) 2-Methoxy-6-all-trans-polyprenyl-1,4-benzoquinol <=> 5-Methoxy-2-methyl-3-(all-trans-polyprenyl)benzene-1,4-diol. Reaction R09737 (E6C72_05675, E6C72_23525), as in step 7 of reaction sequence 73.
8) 5-Methoxy-2-methyl-3-(all-trans-polyprenyl)benzene-1,4-diol <=> 3-Demethylubiquinol. 5-Methoxy-2-methyl-3-(all-trans-polyprenyl)benzene-1,4-diol + Prephenate + Acceptor <=> 3-Demethylubiquinol + Phenylpyruvate + CO2 + Reduced acceptor (R13441, EC 1.97.1.15). Catalysed by 2-(all-trans-polyprenyl)phenol 6-hydroxylase (prephenate) UbiU: E6C72_21800; 2-(all-trans-polyprenyl)phenol 6-hydroxylase (prephenate) UbiV: E6C72_21795.
9) 3-Demethylubiquinol <=> Ubiquinol. Reaction R12657 (ubiG), as in step 9 of reaction sequence 73.

[Reaction sequence 77 (genes listed for only part of it)]
1) Phosphoenolpyruvate + D-Erythrose 4-phosphate <=> 2-Dehydro-3-deoxy-D-arabino-heptonate 7-phosphate. Phosphoenolpyruvate + D-Erythrose 4-phosphate + H2O <=> 2-Dehydro-3-deoxy-D-arabino-heptonate 7-phosphate + Orthophosphate (R01826, EC 2.5.1.54). Catalysed by 3-deoxy-7-phosphoheptulonate synthase: E6C72_16965.
2) 2-Dehydro-3-deoxy-D-arabino-heptonate 7-phosphate <=> 3-Dehydroquinate. 2-Dehydro-3-deoxy-D-arabino-heptonate 7-phosphate <=> 3-Dehydroquinate + Orthophosphate (R03083, EC 4.2.3.4). Catalysed by 3-dehydroquinate synthase: E6C72_04835, E6C72_22560.
3) 3-Dehydroquinate <=> 3-Dehydroshikimate. 3-Dehydroquinate <=> 3-Dehydroshikimate + H2O (R03084, EC 4.2.1.10). Catalysed by 3-dehydroquinate dehydratase II: aroQ (E6C72_08810), aroQ (E6C72_24235).
4) 3-Dehydroshikimate <=> Shikimate. Shikimate + NADP+ <=> 3-Dehydroshikimate + NADPH + H+ (R02413, EC 1.1.1.25). Catalysed by shikimate dehydrogenase: E6C72_04325, E6C72_04440.
5) Shikimate <=> Shikimate 3-phosphate. Reaction R02412. No gene is listed for this step.
6) Shikimate 3-phosphate <=> 5-O-(1-Carboxyvinyl)-3-phosphoshikimate. Phosphoenolpyruvate + Shikimate 3-phosphate <=> Orthophosphate + 5-O-(1-Carboxyvinyl)-3-phosphoshikimate (R03460, EC 2.5.1.19). Catalysed by 3-phosphoshikimate 1-carboxyvinyltransferase: aroA (E6C72_03160).
7) 5-O-(1-Carboxyvinyl)-3-phosphoshikimate <=> Chorismate. 5-O-(1-Carboxyvinyl)-3-phosphoshikimate <=> Chorismate + Orthophosphate (R01714, EC 4.2.3.5). Catalysed by chorismate synthase: aroC (E6C72_00995).

[Reaction sequence 78 (genes listed for only part of it)]
1) Glycine <=> L-Serine. Reaction R00945 (E6C72_08545, E6C72_18090), as in step 4 of reaction sequence 14.
2) L-Serine <=> Hydroxypyruvate. Reaction R00588. No gene is listed for this step.
3) Hydroxypyruvate <=> D-Glycerate. D-Glycerate + NAD+ <=> Hydroxypyruvate + NADH + H+ (R01388, EC 1.1.1.26, 1.1.1.81). Catalysed by glyoxylate reductase: E6C72_03505; glyoxylate/hydroxypyruvate reductase: E6C72_05665, E6C72_22840.
4) D-Glycerate <=> 2-Phospho-D-glycerate. D-Glycerate + ATP <=> 2-Phospho-D-glycerate + ADP (R08572, EC 2.7.1.165). Catalysed by glycerate 2-kinase: E6C72_28025.
5) 2-Phospho-D-glycerate <=> Phosphoenolpyruvate. Reaction R00658 (E6C72_14135, E6C72_24855), as in step 9 of reaction sequence 8.
6) Phosphoenolpyruvate <=> Oxaloacetate. Orthophosphate + Oxaloacetate <=> H2O + Phosphoenolpyruvate + CO2 (R00345, EC 4.1.1.31). Catalysed by phosphoenolpyruvate carboxylase: E6C72_29600.
7) Oxaloacetate <=> (S)-Malate. Reaction R00342 (mdh), as in step 10 of reaction sequence 3.
8) (S)-Malate <=> L-Malyl-CoA. Reaction R01256. No gene is listed for this step.
9) L-Malyl-CoA <=> Glyoxylate. Reaction R00473. No gene is listed for this step.
10) Glyoxylate <=> Glycine. Reaction R00588. No gene is listed for this step.

[Reaction sequence 79]
1) L-Glutamine <=> Carbamoyl phosphate. 2 ATP + L-Glutamine + HCO3- + H2O <=> 2 ADP + Orthophosphate + L-Glutamate + Carbamoyl phosphate (R00575, EC 6.3.5.5). Catalysed by carbamoyl-phosphate synthase large subunit: carB (E6C72_03310); carbamoyl-phosphate synthase small subunit: carA (E6C72_08685).
2) Carbamoyl phosphate <=> N-Carbamoyl-L-aspartate. Carbamoyl phosphate + L-Aspartate <=> Orthophosphate + N-Carbamoyl-L-aspartate (R01397, EC 2.1.3.2). Catalysed by aspartate carbamoyltransferase catalytic subunit: E6C72_10995.
3) N-Carbamoyl-L-aspartate <=> (S)-Dihydroorotate. (S)-Dihydroorotate + H2O <=> N-Carbamoyl-L-aspartate (R01993, EC 3.5.2.3). Catalysed by dihydroorotase: pyrC (E6C72_00130), E6C72_11000, E6C72_13935.
4) (S)-Dihydroorotate <=> Orotate. (S)-Dihydroorotate + Quinone <=> Orotate + Hydroquinone (R01868, EC 1.3.5.2). Catalysed by dihydroorotate dehydrogenase: E6C72_02370.
5) Orotate + 5-Phospho-alpha-D-ribose 1-diphosphate <=> Orotidine 5'-phosphate. Orotidine 5'-phosphate + Diphosphate <=> Orotate + 5-Phospho-alpha-D-ribose 1-diphosphate (R01870, EC 2.4.2.10). Catalysed by orotate phosphoribosyltransferase: E6C72_07555.
6) Orotidine 5'-phosphate <=> UMP. Orotidine 5'-phosphate <=> UMP + CO2 (R00965, EC 4.1.1.23). Catalysed by orotidine-5'-phosphate decarboxylase: pyrF (E6C72_03025).

[Reaction sequence 80 (genes listed for only part of it)]
1) L-Leucine <=> 4-Methyl-2-oxopentanoate. L-Leucine + 2-Oxoglutarate <=> 4-Methyl-2-oxopentanoate + L-Glutamate (R01090, EC 2.6.1.42). Catalysed by branched-chain amino acid aminotransferase: E6C72_03690, E6C72_19095, E6C72_24060.
2) 4-Methyl-2-oxopentanoate + Enzyme N6-(lipoyl)lysine => [Dihydrolipoyllysine-residue (2-methylpropanoyl)transferase] S-(3-methylbutanoyl)dihydrolipoyllysine. Reaction R07601 then R07602. No gene is listed for this step.
3) [Dihydrolipoyllysine-residue (2-methylpropanoyl)transferase] S-(3-methylbutanoyl)dihydrolipoyllysine <=> 3-Methylbutanoyl-CoA + Enzyme N6-(dihydrolipoyl)lysine. Reaction R04097. No gene is listed for this step.
4) Enzyme N6-(dihydrolipoyl)lysine <=> Enzyme N6-(lipoyl)lysine. Reaction R07618 (E6C72_02520, lpdA), as in step 6 of reaction sequence 3.
5) From the product of step 3: 3-Methylbutanoyl-CoA <=> 3-Methylcrotonyl-CoA. 3-Methylbutanoyl-CoA + FAD <=> 3-Methylcrotonyl-CoA + FADH2 (R04095, EC 1.3.8.4, 1.3.8.7). Catalysed by acyl-CoA dehydrogenase: E6C72_24640, E6C72_30180; isovaleryl-CoA dehydrogenase: E6C72_14305.
6) 3-Methylcrotonyl-CoA <=> 3-Methylglutaconyl-CoA. ATP + 3-Methylcrotonyl-CoA + HCO3- <=> ADP + Orthophosphate + 3-Methylglutaconyl-CoA (R04138, EC 6.4.1.4). Catalysed by 3-methylcrotonyl-CoA carboxylase alpha subunit: E6C72_14280; 3-methylcrotonyl-CoA carboxylase beta subunit: E6C72_14290.
7) 3-Methylglutaconyl-CoA <=> (S)-3-Hydroxy-3-methylglutaryl-CoA. (S)-3-Hydroxy-3-methylglutaryl-CoA <=> 3-Methylglutaconyl-CoA + H2O (R02085, EC 4.2.1.18). Catalysed by methylglutaconyl-CoA hydratase: E6C72_14285.
8) (S)-3-Hydroxy-3-methylglutaryl-CoA <=> Acetoacetate. (S)-3-Hydroxy-3-methylglutaryl-CoA <=> Acetyl-CoA + Acetoacetate (R01360, EC 4.1.3.4). Catalysed by hydroxymethylglutaryl-CoA lyase: E6C72_14275, E6C72_15925.

[Reaction sequence 81]
1) Nitrate <=> Nitrite. Reaction R00798 (E6C72_28955, napA, E6C72_03280, E6C72_21710), as in step 1 of reaction sequence 52.
* Alternative to step 1: Nitrate <=> Nitrite. 2 Ferrocytochrome + Nitrate <=> 2 Ferricytochrome + Nitrite + H2O (R03071, EC 1.9.6.1). Catalysed by nitrate reductase (cytochrome): napA.
2) Nitrite <=> Nitric oxide. Nitric oxide + H2O + Ferricytochrome c <=> Nitrite + Ferrocytochrome c + H+ (R00783, EC 1.7.2.1). Catalysed by nitrite reductase (NO-forming): nirK (E6C72_20940). Alternatively: Nitric oxide + H2O + Oxidized azurin <=> Nitrite + Reduced azurin + H+ (R00785, EC 1.7.2.1). Catalysed by nitrite reductase (NO-forming): nirK.
3) Nitric oxide <=> Nitrous oxide. 2 Nitric oxide + 2 Ferrocytochrome c + 2 H+ <=> Nitrous oxide + 2 Ferricytochrome c + H2O (R00294, EC 1.7.2.5). Catalysed by nitric oxide reductase subunit B: E6C72_20920.
4) Nitrous oxide <=> Nitrogen. Nitrogen + 2 Ferricytochrome c + H2O <=> Nitrous oxide + 2 Ferrocytochrome c + 2 H+ (R02804, EC 1.7.2.4). Catalysed by nitrous-oxide reductase: nosZ (E6C72_21740).

[Reaction sequence 82 (genes listed for only part of it)]
1) p-Xylene <=> 4-Methylbenzyl alcohol. Reaction R05288. No gene is listed for this step.
2) 4-Methylbenzyl alcohol <=> p-Tolualdehyde. 4-Methylbenzyl alcohol + NAD+ <=> p-Tolualdehyde + NADH + H+ (R05282, EC 1.1.1.90). Catalysed by aryl-alcohol dehydrogenase: E6C72_24270.
3) p-Tolualdehyde <=> Toluate. p-Tolualdehyde + NADP+ + H2O <=> Toluate + NADPH + H+ (R05289, EC 1.2.1.28). Catalysed by benzaldehyde dehydrogenase (NAD): E6C72_24265.
4) New starting compound: o-Xylene <=> 2-Methylbenzyl alcohol. Reaction R05442. No gene is listed for this step.
5) 2-Methylbenzyl alcohol <=> 2-Methylbenzaldehyde. 2-Methylbenzyl alcohol + NAD+ <=> 2-Methylbenzaldehyde + NADH + H+ (R05348, EC 1.1.1.90). Catalysed by aryl-alcohol dehydrogenase: E6C72_24270.
6) 2-Methylbenzaldehyde <=> o-Toluate. 2-Methylbenzaldehyde + NADP+ + H2O <=> o-Toluate + NADPH + H+ (R05663, EC 1.2.1.28). Catalysed by benzaldehyde dehydrogenase (NAD): E6C72_24265.
7) New starting compound: m-Xylene <=> 3-Methylbenzyl alcohol. Reaction R05443. No gene is listed for this step.
8) 3-Methylbenzyl alcohol <=> 3-Methylbenzaldehyde. 3-Methylbenzyl alcohol + NAD+ <=> 3-Methylbenzaldehyde + NADH + H+ (R05347, EC 1.1.1.90). Catalysed by aryl-alcohol dehydrogenase: E6C72_24270.
9) 3-Methylbenzaldehyde <=> m-Methylbenzoate. 3-Methylbenzaldehyde + NADP+ + H2O <=> m-Methylbenzoate + NADPH + H+ (R05664, EC 1.2.1.28). Catalysed by benzaldehyde dehydrogenase (NAD): E6C72_24265.

[Reaction sequence 83]
1) UDP <=> dUDP. Reaction R02018 (E6C72_03140), as in step 7 of reaction sequence 70.
2) dUDP <=> dUTP. Reaction R02331 (E6C72_12095), as in step 8 of reaction sequence 70.
3) dUTP <=> dUMP. dUTP + H2O <=> dUMP + Diphosphate (R02100, EC 3.6.1.23). Catalysed by dUTP diphosphatase: E6C72_05120.
4) dUMP <=> dTMP. 5,10-Methylenetetrahydrofolate + dUMP + NADPH + H+ <=> Tetrahydrofolate + dTMP + NADP+ (R06613, EC 2.1.1.148). Catalysed by thymidylate synthase (FAD): E6C72_12630.
5) dTMP <=> dTDP. ATP + dTMP <=> ADP + dTDP (R02094, EC 2.7.4.9). Catalysed by dTMP kinase: E6C72_12150.
6) dTDP <=> dTTP. ATP + dTDP <=> ADP + dTTP (R02093, EC 2.7.4.6). Catalysed by nucleoside-diphosphate kinase: E6C72_12095.

[Reaction sequence 84 (genes listed for only part of it)]
1) L-Tryptophan <=> L-Formylkynurenine. L-Tryptophan + Oxygen <=> L-Formylkynurenine (R00678, EC 1.13.11.11). Catalysed by tryptophan 2,3-dioxygenase: kynA (E6C72_20890).
2) L-Formylkynurenine <=> L-Kynurenine. Reaction R01959. No gene is listed for this step.
3) L-Kynurenine <=> 3-Hydroxy-L-kynurenine. Reaction R01960. No gene is listed for this step.
4) 3-Hydroxy-L-kynurenine <=> 3-Hydroxyanthranilate. 3-Hydroxy-L-kynurenine + H2O <=> 3-Hydroxyanthranilate + L-Alanine (R02668, EC 3.7.1.3). Catalysed by kynureninase: kynU (E6C72_20885).
5) 3-Hydroxyanthranilate <=> 2-Amino-3-carboxymuconate semialdehyde. Reaction R02665. No gene is listed for this step.
6) 2-Amino-3-carboxymuconate semialdehyde <=> Quinolinate. Quinolinate + H2O <=> 2-Amino-3-carboxymuconate semialdehyde (R04293). Non-enzymatic.
7) Quinolinate <=> Nicotinate D-ribonucleotide. Reaction R03348 (E6C72_27310), as in step 3 of reaction sequence 20.
8) Nicotinate D-ribonucleotide <=> Deamino-NAD+. Reaction R03005 (E6C72_01665), as in step 4 of reaction sequence 20.
9) Deamino-NAD+ <=> NAD+. Reaction R00189 (nadE), as in step 5 of reaction sequence 20. Alternatively: Reaction R00257 (E6C72_19225), as in step 5 of reaction sequence 20.

[Reaction sequence 85 (genes listed for only part of it)]
1) Sulfur-carrier protein <=> Adenylyl-[sulfur-carrier protein]. Reaction R07459. No gene is listed for this step.
2) Adenylyl-[sulfur-carrier protein] <=> Thiocarboxy-[sulfur-carrier protein]. Reaction R07461. No gene is listed for this step.
3) New starting compound: Glycine <=> Iminoglycine. Glycine + Oxygen <=> Iminoglycine + Hydrogen peroxide (R07463, EC 1.4.3.19). Catalysed by glycine oxidase: thiO (E6C72_06270).
4) 1-Deoxy-D-xylulose 5-phosphate + Iminoglycine + Thiocarboxy-[sulfur-carrier protein] <=> 2-[(2R,5Z)-2-Carboxy-4-methylthiazol-5(2H)-ylidene]ethyl phosphate. 1-Deoxy-D-xylulose 5-phosphate + Iminoglycine + Thiocarboxy-[sulfur-carrier protein] <=> 2-[(2R,5Z)-2-Carboxy-4-methylthiazol-5(2H)-ylidene]ethyl phosphate + Sulfur-carrier protein + 2 H2O (R10247, EC 2.8.1.10). Catalysed by thiazole synthase: E6C72_06280.
5) 2-[(2R,5Z)-2-Carboxy-4-methylthiazol-5(2H)-ylidene]ethyl phosphate <=> 2-(2-Carboxy-4-methylthiazol-5-yl)ethyl phosphate. Reaction R09977. No gene is listed for this step.
6) New starting compound: Aminoimidazole ribotide <=> 4-Amino-2-methyl-5-(phosphooxymethyl)pyrimidine. Aminoimidazole ribotide + S-Adenosyl-L-methionine <=> 4-Amino-2-methyl-5-(phosphooxymethyl)pyrimidine + 5'-Deoxyadenosine + L-Methionine + Formate + CO (R03472, EC 4.1.99.17). Catalysed by phosphomethylpyrimidine synthase: thiC (E6C72_06595).
7) 4-Amino-2-methyl-5-(phosphooxymethyl)pyrimidine <=> 4-Amino-5-hydroxymethyl-2-methylpyrimidine diphosphate. ATP + 4-Amino-2-methyl-5-(phosphooxymethyl)pyrimidine <=> ADP + 4-Amino-5-hydroxymethyl-2-methylpyrimidine diphosphate (R04509, EC 2.7.4.7). Catalysed by hydroxymethylpyrimidine/phosphomethylpyrimidine kinase: thiD (E6C72_28200).
8) 4-Amino-5-hydroxymethyl-2-methylpyrimidine diphosphate + 2-(2-Carboxy-4-methylthiazol-5-yl)ethyl phosphate <=> Thiamin monophosphate. 4-Amino-5-hydroxymethyl-2-methylpyrimidine diphosphate + 2-(2-Carboxy-4-methylthiazol-5-yl)ethyl phosphate <=> Thiamin monophosphate + Diphosphate + CO2 (R10712, EC 2.5.1.3). Catalysed by thiamine-phosphate pyrophosphorylase: thiE (E6C72_08315), E6C72_16530.
9) Thiamin monophosphate <=> Thiamin diphosphate. ATP + Thiamin monophosphate <=> ADP + Thiamin diphosphate (R00617, EC 2.7.4.16). Catalysed by thiamine-monophosphate kinase: thiL (E6C72_08565).

[Reaction sequence 86 (genes listed for only part of it)]
1) GTP <=> Formamidopyrimidine nucleoside triphosphate. Reaction R00428 (folE), as in step 1 of reaction sequence 65.
2) Formamidopyrimidine nucleoside triphosphate <=> 2,5-Diaminopyrimidine nucleoside triphosphate. Reaction R05046 (folE), as in step 2 of reaction sequence 65.
3) 2,5-Diaminopyrimidine nucleoside triphosphate <=> 2,5-Diamino-6-(5'-triphosphoryl-3',4'-trihydroxy-2'-oxopentyl)-amino-4-oxopyrimidine. Reaction R05048 (folE), as in step 3 of reaction sequence 65.
4) 2,5-Diamino-6-(5'-triphosphoryl-3',4'-trihydroxy-2'-oxopentyl)-amino-4-oxopyrimidine <=> 7,8-Dihydroneopterin 3'-triphosphate. Reaction R04639 (folE), as in step 4 of reaction sequence 65.
5) 7,8-Dihydroneopterin 3'-triphosphate <=> 6-Carboxy-5,6,7,8-tetrahydropterin. Reaction R09959. No gene is listed for this step.
6) 6-Carboxy-5,6,7,8-tetrahydropterin <=> 7-Carboxy-7-carbaguanine. Reaction R10002. No gene is listed for this step.
7) 7-Carboxy-7-carbaguanine <=> 7-Cyano-7-carbaguanine. 2 ATP + Ammonia + 7-Carboxy-7-carbaguanine <=> 2 AMP + 2 Diphosphate + 7-Cyano-7-carbaguanine (R09978, EC 6.3.4.20). Catalysed by 7-cyano-7-deazaguanine synthase: queC (E6C72_07035).
8) 7-Cyano-7-carbaguanine <=> 7-Aminomethyl-7-carbaguanine. 7-Aminomethyl-7-carbaguanine + 2 NADP+ <=> 7-Cyano-7-carbaguanine + 2 NADPH + 2 H+ (R07605, EC 1.7.1.13). Catalysed by 7-cyano-7-deazaguanine reductase: queF (E6C72_00455).

[Reaction sequence 87 (genes listed for only part of it)]
1) D-Erythrose 4-phosphate <=> 4-Phospho-D-erythronate. Reaction R01825. No gene is listed for this step.
2) 4-Phospho-D-erythronate <=> 2-Oxo-3-hydroxy-4-phosphobutanoate. Reaction R04210. No gene is listed for this step.
3) 2-Oxo-3-hydroxy-4-phosphobutanoate <=> O-Phospho-4-hydroxy-L-threonine. O-Phospho-4-hydroxy-L-threonine + 2-Oxoglutarate <=> 2-Oxo-3-hydroxy-4-phosphobutanoate + L-Glutamate (R05085, EC 2.6.1.52). Catalysed by phosphoserine aminotransferase: E6C72_18830.
4) O-Phospho-4-hydroxy-L-threonine <=> 2-Amino-3-oxo-4-phosphonooxybutyrate. O-Phospho-4-hydroxy-L-threonine + NAD+ <=> 2-Amino-3-oxo-4-phosphonooxybutyrate + NADH + H+ (R05681, EC 1.1.1.262). Catalysed by 4-hydroxythreonine-4-phosphate dehydrogenase: pdxA (E6C72_09075).
5) 2-Amino-3-oxo-4-phosphonooxybutyrate <=> 3-Amino-2-oxopropyl phosphate. 2-Amino-3-oxo-4-phosphonooxybutyrate <=> 3-Amino-2-oxopropyl phosphate + CO2 (R07406, EC 1.1.1.262). Catalysed by 4-hydroxythreonine-4-phosphate dehydrogenase: pdxA.
6) 3-Amino-2-oxopropyl phosphate <=> Pyridoxine phosphate. 3-Amino-2-oxopropyl phosphate + 1-Deoxy-D-xylulose 5-phosphate <=> Pyridoxine phosphate + Orthophosphate + 2 H2O (R05838, EC 2.6.99.2). Catalysed by pyridoxine 5-phosphate synthase: E6C72_09100.
7) Pyridoxine phosphate <=> Pyridoxal phosphate. Pyridoxine phosphate + Oxygen <=> Hydrogen peroxide + Pyridoxal phosphate (R00278, EC 1.4.3.5). Catalysed by pyridoxamine 5'-phosphate oxidase: pdxH (E6C72_08475).

[Reaction sequence 88 (genes listed for only part of it)]
1) D-Glucose 1-phosphate <=> ADP-glucose. Reaction R00948 (glgC), as in step 3 of reaction sequence 43.
2) ADP-glucose <=> Amylose. Reaction R02421 (glgA), as in step 4 of reaction sequence 43.
3) Amylose <=> Starch. Reaction R02110 (glgB), as in step 5 of reaction sequence 43.
4) Starch <=> Maltodextrin. Starch + n H2O <=> (n+1) Maltodextrin (R11261, EC 3.2.1.68). Catalysed by isoamylase: glgX (E6C72_15200), glgX (E6C72_19430).
5) Maltodextrin <=> 1-alpha-D-[(1->4)-alpha-D-Glucosyl](n-1)-alpha-D-glucopyranoside. Reaction R01824. No gene is listed for this step.
6) 1-alpha-D-[(1->4)-alpha-D-Glucosyl](n-1)-alpha-D-glucopyranoside <=> alpha,alpha-Trehalose. 1-alpha-D-[(1->4)-alpha-D-Glucosyl](n-1)-alpha-D-glucopyranoside + H2O <=> alpha,alpha-Trehalose + Maltodextrin (R11256, EC 3.2.1.141). Catalysed by maltooligosyltrehalose trehalohydrolase: treZ (E6C72_08750).

[Reaction sequence 89 (genes listed for only part of it)]
1) D-Glucose 1-phosphate <=> CDP-glucose. CTP + D-Glucose 1-phosphate <=> Diphosphate + CDP-glucose (R00956, EC 2.7.7.33). Catalysed by glucose-1-phosphate cytidylyltransferase: rfbF (E6C72_31060).
2) CDP-glucose <=> CDP-4-dehydro-6-deoxy-D-glucose. CDP-glucose <=> CDP-4-dehydro-6-deoxy-D-glucose + H2O (R02426, EC 4.2.1.45). Catalysed by CDP-glucose 4,6-dehydratase: rfbG (E6C72_31055).
3) CDP-4-dehydro-6-deoxy-D-glucose <=> CDP-4-dehydro-3,6-dideoxy-D-glucose. CDP-4-dehydro-3,6-dideoxy-D-glucose + NAD+ + H2O <=> CDP-4-dehydro-6-deoxy-D-glucose + NADH + H+ (R03391, EC 1.17.1.1). Catalysed by CDP-4-dehydro-6-deoxyglucose reductase, E1: rfbH (E6C72_31050). Alternatively: CDP-4-dehydro-3,6-dideoxy-D-glucose + NADP+ + H2O <=> CDP-4-dehydro-6-deoxy-D-glucose + NADPH + H+ (R03392, EC 1.17.1.1). Catalysed by CDP-4-dehydro-6-deoxyglucose reductase, E1: rfbH.
4) CDP-4-dehydro-3,6-dideoxy-D-glucose <=> CDP-3,6-dideoxy-D-glucose. Reaction R04265. No gene is listed for this step.
5) CDP-3,6-dideoxy-D-glucose <=> CDP-3,6-dideoxy-D-mannose (R04266, EC 5.1.3.10). Catalysed by CDP-paratose 2-epimerase: E6C72_29005, E6C72_31040.

[Reaction sequence 90 (genes listed for only part of it)]
1) Oxaloacetate + Propanoyl-CoA <=> 2-Methylcitrate. Reaction R00931. No gene is listed for this step.
2) 2-Methylcitrate <=> 2-Methyl-trans-aconitate. Reaction R11263. No gene is listed for this step.
3) 2-Methyl-trans-aconitate <=> (Z)-But-2-ene-1,2,3-tricarboxylate. Reaction R11264. No gene is listed for this step.
4) (Z)-But-2-ene-1,2,3-tricarboxylate <=> (2S,3R)-3-Hydroxybutane-1,2,3-tricarboxylate. (2S,3R)-3-Hydroxybutane-1,2,3-tricarboxylate <=> (Z)-But-2-ene-1,2,3-tricarboxylate + H2O (R04425, EC 4.2.1.99). Catalysed by aconitate hydratase 2 / 2-methylisocitrate dehydratase: acnB; aconitate hydratase A / 2-methylisocitrate dehydratase: acnA.
5) (2S,3R)-3-Hydroxybutane-1,2,3-tricarboxylate <=> Succinate. (2S,3R)-3-Hydroxybutane-1,2,3-tricarboxylate <=> Pyruvate + Succinate (R00409, EC 4.1.3.30). Catalysed by isocitrate/methylisocitrate lyase: aceA.
6) Succinate <=> Fumarate. Reaction R02164 (E6C72_03705, E6C72_03700, sdhC, sdhD), as in step 8 of reaction sequence 3.
7) Fumarate <=> (S)-Malate. Reaction R01082 (E6C72_17415, fumC), as in step 9 of reaction sequence 3.
8) (S)-Malate <=> Oxaloacetate. Reaction R00342 (mdh), as in step 10 of reaction sequence 3.

[Reaction sequence 91 (genes listed for only part of it)]
1) L-Glutamate <=> 4-Aminobutanoate. Reaction R00261. No gene is listed for this step.
2) 4-Aminobutanoate <=> Succinate semialdehyde. 4-Aminobutanoate + 2-Oxoglutarate <=> Succinate semialdehyde + L-Glutamate (R01648, EC 2.6.1.19). Catalysed by 4-aminobutyrate aminotransferase / (S)-3-amino-2-methylpropionate transaminase / 5-aminovalerate transaminase: gabT (E6C72_19480). Alternatively: 4-Aminobutanoate + Pyruvate <=> Succinate semialdehyde + L-Alanine (R10178, EC 2.6.1.96). Catalysed by 4-aminobutyrate---pyruvate transaminase: E6C72_03860.
3) Succinate semialdehyde <=> Succinate. Succinate semialdehyde + NAD+ + H2O <=> Succinate + NADH + H+ (R00713, EC 1.2.1.16). Catalysed by succinate-semialdehyde dehydrogenase / glutarate-semialdehyde dehydrogenase: E6C72_17895, E6C72_19475, E6C72_22820. Alternatively: Succinate semialdehyde + NADP+ + H2O <=> Succinate + NADPH + H+ (R00714, EC 1.2.1.16, 1.2.1.79). Catalysed by succinate-semialdehyde dehydrogenase / glutarate-semialdehyde dehydrogenase: E6C72_17895, E6C72_19475, E6C72_22820.

[Reaction sequence 92 (genes listed for only part of it)]
1) L-Valine <=> 3-Methyl-2-oxobutanoic acid. Reaction R01214 (E6C72_03690, E6C72_19095, E6C72_24060), as in step 5 of reaction sequence 5.
2) 3-Methyl-2-oxobutanoic acid <=> 2-Dehydropantoate. 5,10-Methylenetetrahydrofolate + 3-Methyl-2-oxobutanoic acid + H2O <=> Tetrahydrofolate + 2-Dehydropantoate (R01226, EC 2.1.2.11). Catalysed by 3-methyl-2-oxobutanoate hydroxymethyltransferase: panB (E6C72_12670).
3) 2-Dehydropantoate <=> (R)-Pantoate. (R)-Pantoate + NADP+ <=> 2-Dehydropantoate + NADPH + H+ (R02472, EC 1.1.1.169). Catalysed by 2-dehydropantoate 2-reductase: E6C72_14780, E6C72_16590, E6C72_17875, E6C72_24775.
4) New starting compound: L-Aspartate <=> beta-Alanine. Reaction R00489. No gene is listed for this step.
5) (R)-Pantoate + beta-Alanine <=> Pantothenate. ATP + (R)-Pantoate + beta-Alanine <=> AMP + Diphosphate + Pantothenate (R02473, EC 6.3.2.1). Catalysed by pantoate--beta-alanine ligase: E6C72_16515.

[Reaction sequence 93]
1) Sulfate <=> Adenylyl sulfate. ATP + Sulfate <=> Diphosphate + Adenylyl sulfate (R00529, EC 2.7.7.4). Catalysed by bifunctional enzyme CysN/CysC: cysC (E6C72_08155), cysN (E6C72_30195); sulfate adenylyltransferase subunit 2: E6C72_08160, cysD (E6C72_30200).
2) Adenylyl sulfate <=> 3'-Phosphoadenylyl sulfate. ATP + Adenylyl sulfate <=> ADP + 3'-Phosphoadenylyl sulfate (R00509, EC 2.7.1.25). Catalysed by bifunctional enzyme CysN/CysC: cysC, cysN.
3) 3'-Phosphoadenylyl sulfate <=> Sulfite. Thioredoxin + 3'-Phosphoadenylyl sulfate <=> Thioredoxin disulfide + Sulfite + Adenosine 3',5'-bisphosphate (R02021, EC 1.8.4.8). Catalysed by phosphoadenosine phosphosulfate reductase: E6C72_08165.
4) Sulfite <=> Hydrogen sulfide. Hydrogen sulfide + 3 NADP+ + 3 H2O <=> Sulfite + 3 NADPH + 3 H+ (R00858, EC 1.8.1.2). Catalysed by sulfite reductase (NADPH) hemoprotein beta-component: E6C72_08180.

[Reaction sequence 94 (genes listed for only part of it)]
1) Xanthine <=> Urate. Reaction R02103 (E6C72_13285, E6C72_13290, xdhA, xdhB, E6C72_13295), as in step 7 of reaction sequence 22.
2) Urate <=> 5-Hydroxyisourate. Reaction R02106 or R09514. No gene is listed for this step.
3) 5-Hydroxyisourate <=> 5-Hydroxy-2-oxo-4-ureido-2,5-dihydro-1H-imidazole-5-carboxylate. 5-Hydroxyisourate + H2O <=> 5-Hydroxy-2-oxo-4-ureido-2,5-dihydro-1H-imidazole-5-carboxylate (R06601, EC 3.5.2.17). Catalysed by 5-hydroxyisourate hydrolase: uraH (E6C72_16625), E6C72_21865.
4) 5-Hydroxy-2-oxo-4-ureido-2,5-dihydro-1H-imidazole-5-carboxylate <=> (S)-Allantoin. 5-Hydroxy-2-oxo-4-ureido-2,5-dihydro-1H-imidazole-5-carboxylate <=> (S)-Allantoin + CO2 (R06604, EC 4.1.1.97). Catalysed by 2-oxo-4-hydroxy-4-carboxy-5-ureidoimidazoline decarboxylase: uraD (E6C72_16615).
5) (S)-Allantoin <=> Allantoate. (S)-Allantoin + H2O <=> Allantoate (R02425, EC 3.5.2.5). Catalysed by allantoinase: puuE (E6C72_16620).
6) Allantoate <=> Urea. Reaction R02422. No gene is listed for this step.

[Reaction sequence 95]
1) D-Galacturonate <=> D-Tagaturonate (R01983, EC 5.3.1.12). Catalysed by glucuronate isomerase: uxaC.

This pathway is Metabolic pathways - Azospirillum sp. TSH100.
KEGG pathway azs01100
